One subsystem of 654.213 (emmamglass/ProbioticsAndWomensHealth), a genome-scale metabolic model of Aeromonas veronii: 4 reactions and 8 genes.
The model file names no subsystems; reactions are grouped by the subsystem or pathway that their identifiers have in BiGG, VMH, KEGG or MetaCyc, so a group may be only a fragment of its pathway.
The model names genes by KEGG entries, such as avo:AMS64_04900. These are probably homologs, not this organism's own genes.

reaction | equation | compartment | EC | gene rule | PMID
phenylacrylic acid decarboxylase | 4-Coumarate + H+ -> 4-Vinylphenol + CO2 | cytosol | 4.1.1.- | avo:AMS64_04900 or din:Selin_2041 | -
rxn02415 | Caffeate + H+ -> 3,4-Dihydroxystyrene + CO2 | cytosol | 4.1.1.- | avo:AMS64_04900 or din:Selin_2041 | -
Beta-D-Glucosyl-2-Coumarinate Glucohydrolase | beta-D-Glucosyl-2-coumarinate + H2O <-> 2-Coumarinate + beta-D-Glucose | cytosol | 3.2.1.21 | now:GBF35_11770 or smai:EXU30_17395 or lxy:O159_27230 or aea:C2U39_16945 or noa:BKM31_32915 | -
S-Adenosyl-L-Methionine:Caffeoyl-Coa 3-O-Methyltransferase | 5-Hydroxyferuloyl-CoA + S-Adenosyl-L-methionine <-> Sinapoyl-CoA + S-Adenosyl-homocysteine + H+ | cytosol | 2.1.1.104 | opr:Ocepr_0065 | -

Subsystem: Phenylpropanoid biosynthesis